One subsystem of bin62.mdl (vicru93/Community-scale-metabolic-modelling-in-AD), a genome-scale metabolic model of an organism or community that the file does not name: 6 reactions and 4 genes.
The model file names no subsystems; reactions are grouped by the subsystem or pathway that their identifiers have in BiGG, VMH, KEGG or MetaCyc, so a group may be only a fragment of its pathway.

- H2O + Glycine + 5-10-Methylenetetrahydrofolate <=> L-Serine + Tetrahydrofolate in the cytosol. 5,10-Methylenetetrahydrofolate:glycine hydroxymethyltransferase (EC 2.1.2.1), encoded by bin62.fa_assembly.RAST.CDS.936 and bin62.fa_assembly.RAST.CDS.936_mRNA.
- H2O + phosphoserine => Phosphate + L-Serine in the cytosol. O-phospho-L-serine phosphohydrolase (EC 3.1.3.3), encoded by bin62.fa_assembly.RAST.CDS.192 and bin62.fa_assembly.RAST.CDS.192_mRNA.
- L-Homoserine + NAD => NADH + H+ + L-Aspartate4-semialdehyde in the cytosol. L-Homoserine:NAD+ oxidoreductase (EC 1.1.1.3), no gene assigned.
- H2O + L-Cysteine => L-Serine + H+ + H2S in the cytosol. L-serine hydro-lyase (adding hydrogen sulfide, L-cysteine-forming) (EC 4.2.1.22), no gene assigned.
- Glycine + Acetaldehyde => L-Threonine in the cytosol. L-threonine acetaldehyde-lyase (glycine-forming) (EC 4.1.2.5), no gene assigned.
- L-Threonine => NH3 + 2-Oxobutyrate in the cytosol. L-threonine ammonia-lyase (2-oxobutanoate-forming) (EC 4.3.1.19), no gene assigned.

Subsystem: Glycine, serine and threonine metabolism